BiGGr 562_55235: Membrane Lipid Metabolism
Organism: Escherichia coli (genome 562.55235)
29 reactions and 10 genes.
The model file names no subsystems; reactions are grouped by the subsystem or pathway that their identifiers have in BiGG, VMH, KEGG or MetaCyc, so a group may be only a fragment of its pathway.

1. 3-cis-2-trans-enoyl-CoA isomerase (CTECOAI8), EC 5.3.3.8
   oleoyl-CoA(4-) ⇌ trans-2-octadecenoyl-CoA(4-)  (cytosol)
   Genes: LEGNKFKD_04273

2. 3-hydroxyacyl-CoA dehydratase (3-hydroxyoctadecanoyl-CoA) (ECOAH8), EC 4.2.1.134, 4.2.1.17
   (3S)-3-hydroxyoctadecanoyl-CoA(4-) ⇌ H2O + trans-2-octadecenoyl-CoA(4-)  (cytosol)
   Genes: LEGNKFKD_01346 or LEGNKFKD_04273

3. 3-cis-2-trans-enoyl-CoA isomerase (CTECOAI6), EC 5.3.3.8
   (9Z)-myristoleoyl-CoA(4-) ⇌ trans-tetradec-2-enoyl-CoA(4-)  (cytosol)
   Genes: LEGNKFKD_04273

4. 3-hydroxyacyl-CoA dehydratase (3-hydroxytetradecanoyl-CoA) (ECOAH6), EC 4.2.1.17, 4.2.1.74
   (S)-3-hydroxytetradecanoyl-CoA(4-) ⇌ H2O + trans-tetradec-2-enoyl-CoA(4-)  (cytosol)
   Genes: LEGNKFKD_01346 or LEGNKFKD_04273

5. 3-cis-2-trans-enoyl-CoA isomerase (CTECOAI7), EC 5.3.3.8
   palmitoleoyl-CoA(4-) ⇌ (E)-hexadec-2-enoyl-CoA(4-)  (cytosol)
   Genes: LEGNKFKD_04273

6. 3-hydroxyacyl-CoA dehydratase (3-hydroxyhexadecanoyl-CoA) (ECOAH7), EC 4.2.1.17, 4.2.1.74
   (S)-3-hydroxypalmitoyl-CoA(4-) ⇌ H2O + (E)-hexadec-2-enoyl-CoA(4-)  (cytosol)
   Genes: LEGNKFKD_01346 or LEGNKFKD_04273

7. 3-hydroxyacyl-CoA dehydratase (3-hydroxydecanoyl-CoA) (ECOAH4), EC 4.2.1.17, 4.2.1.74
   (S)-3-hydroxydecanoyl-CoA(4-) ⇌ trans-dec-2-enoyl-CoA(4-) + H2O  (cytosol)
   Genes: LEGNKFKD_01346 or LEGNKFKD_04273

8. acetyl-CoA carboxylase (ACCOAC), EC 6.4.1.2
   acetyl-CoA(4-) + ATP(4-) + hydrogencarbonate → ADP(3-) + hydron + malonyl-CoA(5-) + phosphate  (cytosol)
   Genes: LEGNKFKD_01372 and LEGNKFKD_00492 and LEGNKFKD_00491 and LEGNKFKD_03555

9. 3-hydroxyacyl-CoA dehydrogenase (3-oxotetradecanoyl-CoA) (HACD6i), EC 1.1.1.211, 1.1.1.35
   3-oxotetradecanoyl-CoA(4-) + hydron + NADH(2-) ⇌ (S)-3-hydroxytetradecanoyl-CoA(4-) + NAD(1-)  (cytosol)
   Genes: LEGNKFKD_04273 or LEGNKFKD_01346

10. 3-hydroxyacyl-CoA dehydrogenase (3-oxodecanoyl-CoA) (HACD4), EC 1.1.1.211, 1.1.1.35
   3-oxodecanoyl-CoA(4-) + hydron + NADH(2-) ⇌ (S)-3-hydroxydecanoyl-CoA(4-) + NAD(1-)  (cytosol)
   Genes: LEGNKFKD_04273 or LEGNKFKD_01346

11. 3-hydroxyacyl-CoA dehydrogenase (3-oxododecanoyl-CoA) (HACD5), EC 1.1.1.211, 1.1.1.35
   3-oxolauroyl-CoA(4-) + hydron + NADH(2-) ⇌ (S)-3-hydroxylauroyl-CoA(4-) + NAD(1-)  (cytosol)
   Genes: LEGNKFKD_04273 or LEGNKFKD_01346

12. 3-hydroxyacyl-CoA dehydratase (3-hydroxydodecanoyl-CoA) (ECOAH5), EC 4.2.1.17, 4.2.1.74
   (S)-3-hydroxylauroyl-CoA(4-) ⇌ trans-dodec-2-enoyl-CoA(4-) + H2O  (cytosol)
   Genes: LEGNKFKD_01346 or LEGNKFKD_04273

13. 3-hydroxyacyl-CoA dehydrogenase (3-oxohexadecanoyl-CoA) (HACD7), EC 1.1.1.211, 1.1.1.35
   3-oxopalmitoyl-CoA(4-) + hydron + NADH(2-) ⇌ (S)-3-hydroxypalmitoyl-CoA(4-) + NAD(1-)  (cytosol)
   Genes: LEGNKFKD_01346 or LEGNKFKD_04273

14. 3-hydroxyacyl-CoA dehydrogenase (acetoacetyl-CoA) (HACD1i), EC 1.1.1.35
   acetoacetyl-CoA(4-) + hydron + NADH(2-) ⇌ (S)-3-hydroxybutanoyl-CoA(4-) + NAD(1-)  (cytosol)
   Genes: LEGNKFKD_04273 or LEGNKFKD_01346

15. 3-hydroxyacyl-CoA dehydratase (3-hydroxybutanoyl-CoA) (ECOAH1), EC 4.2.1.150, 4.2.1.17, 4.2.1.55
   (S)-3-hydroxybutanoyl-CoA(4-) ⇌ crotonoyl-CoA(4-) + H2O  (cytosol)
   Genes: LEGNKFKD_01346 or LEGNKFKD_04273

16. 3-hydroxyacyl-CoA dehydrogenase (3-oxohexanoyl-CoA) (HACD2i), EC 1.1.1.211, 1.1.1.35
   3-oxohexanoyl-CoA(4-) + hydron + NADH(2-) ⇌ (S)-3-hydroxyhexanoyl-CoA(4-) + NAD(1-)  (cytosol)
   Genes: LEGNKFKD_04273 or LEGNKFKD_01346

17. 3-hydroxyacyl-CoA dehydratase (3-hydroxyhexanoyl-CoA) (ECOAH2), EC 4.2.1.17, 4.2.1.74
   (S)-3-hydroxyhexanoyl-CoA(4-) ⇌ H2O + trans-hex-2-enoyl-CoA(4-)  (cytosol)
   Genes: LEGNKFKD_01346 or LEGNKFKD_04273

18. 3-hydroxyacyl-CoA dehydrogenase (3-oxooctanoyl-CoA) (HACD3), EC 1.1.1.211, 1.1.1.35
   3-oxooctanoyl-CoA(4-) + hydron + NADH(2-) ⇌ (S)-3-hydroxyoctanoyl-CoA(4-) + NAD(1-)  (cytosol)
   Genes: LEGNKFKD_04273 or LEGNKFKD_01346

19. 3-hydroxyacyl-CoA dehydratase (3-hydroxyoctanoyl-CoA) (ECOAH3), EC 4.2.1.17, 4.2.1.74
   (S)-3-hydroxyoctanoyl-CoA(4-) ⇌ H2O + trans-oct-2-enoyl-CoA(4-)  (cytosol)
   Genes: LEGNKFKD_01346 or LEGNKFKD_04273

20. 3-hydroxyacyl-CoA dehydrogenase (3-oxooctadecanoyl-CoA), peroxisomal (HACD8), EC 1.1.1.35
   3-oxooctadecanoyl-CoA(4-) + hydron + NADH(2-) ⇌ (3S)-3-hydroxyoctadecanoyl-CoA(4-) + NAD(1-)  (cytosol)
   Genes: LEGNKFKD_04273 or LEGNKFKD_01346

21. acetyl-CoA C-acyltransferase (tetradecanoyl-CoA) (r) (ACACT12)
   acetyl-CoA(4-) + myristoyl-CoA(4-) ⇌ 3-oxopalmitoyl-CoA(4-) + coenzyme A(4-)  (cytosol)
   Genes: LEGNKFKD_01345 or LEGNKFKD_04274

22. acetyl-CoA C-acyltransferase (butanoyl-CoA) (r) (ACACT2r), EC 2.3.1.16, 2.3.1.9
   acetyl-CoA(4-) + butyryl-CoA(4-) ⇌ 3-oxohexanoyl-CoA(4-) + coenzyme A(4-)  (cytosol)
   Genes: LEGNKFKD_01345 or LEGNKFKD_04274

23. acetyl-CoA C-acyltransferase (hexanoyl-CoA) (r) (ACACT3r), EC 2.3.1.9
   acetyl-CoA(4-) + hexanoyl-CoA(4-) ⇌ 3-oxooctanoyl-CoA(4-) + coenzyme A(4-)  (cytosol)
   Genes: LEGNKFKD_01345 or LEGNKFKD_04274

24. acetyl-CoA C-acyltransferase (octanoyl-CoA) (r) (ACACT4r), EC 2.3.1.16, 2.3.1.9
   acetyl-CoA(4-) + octanoyl-CoA(4-) ⇌ 3-oxodecanoyl-CoA(4-) + coenzyme A(4-)  (cytosol)
   Genes: LEGNKFKD_01345 or LEGNKFKD_04274

25. acetyl-CoA C-acyltransferase (decanoyl-CoA) (r) (ACACT5r), EC 2.3.1.9
   acetyl-CoA(4-) + decanoyl-CoA(4-) ⇌ 3-oxolauroyl-CoA(4-) + coenzyme A(4-)  (cytosol)
   Genes: LEGNKFKD_04274 or LEGNKFKD_01345

26. acetyl-CoA C-acyltransferase (dodecanoyl-CoA) (r) (ACACT9)
   acetyl-CoA(4-) + lauroyl-CoA(4-) ⇌ 3-oxotetradecanoyl-CoA(4-) + coenzyme A(4-)  (cytosol)
   Genes: LEGNKFKD_01345 or LEGNKFKD_04274

27. acetyl-CoA C-acetyltransferase (ACACT1r), EC 2.3.1.9
   2 acetyl-CoA(4-) ⇌ acetoacetyl-CoA(4-) + coenzyme A(4-)  (cytosol)
   Genes: LEGNKFKD_01462 or LEGNKFKD_01345 or LEGNKFKD_04274

28. acetyl-CoA acyltransferase (hexadecanoyl-CoA), (r) (ACACT8r)
   3-oxooctadecanoyl-CoA(4-) + coenzyme A(4-) ⇌ acetyl-CoA(4-) + palmitoyl-CoA(4-)  (cytosol)
   Genes: LEGNKFKD_01345 or LEGNKFKD_04274

29. acetyl-CoA:oxalate CoA-transferase (ACOXT)
   acetyl-CoA(4-) + oxalate(2-) ⇌ acetate + oxalyl-CoA(5-)  (cytosol)
   Genes: LEGNKFKD_01326

Genes: LEGNKFKD_01346, LEGNKFKD_04273, LEGNKFKD_01372, LEGNKFKD_00492, LEGNKFKD_00491, LEGNKFKD_03555, LEGNKFKD_01345, LEGNKFKD_04274, LEGNKFKD_01462, LEGNKFKD_01326